One subsystem of AGORA2 Blautia torques ERR1022479, a genome-scale metabolic model of Blautia torques ERR1022479, version 2.01: 14 reactions and 21 genes.

- Glyceraldehyde 3-phosphate + H+ + Pyruvate → CO2 + 1-deoxy-D-xylulose 5-phosphate in the cytosol. 1-deoxy-D-xylulose 5-phosphate synthase (EC 4.1.3.37), encoded by ERR1022479.contigs.RAST.CDS.1333 or ERR1022479.contigs.RAST.CDS.3482 or ERR1022479.contigs.RAST.CDS.1334 or ERR1022479.contigs.RAST.CDS.3038. MetaNetX MNXR55306.
- 1-deoxy-D-xylulose 5-phosphate + H+ + NADPH ⇌ 2-C-methyl-D-erythritol 4-phosphate + NADP+ in the cytosol. 1-deoxy-D-xylulose reductoisomerase, reversible (EC 1.1.1.267), encoded by ERR1022479.contigs.RAST.CDS.1297 or ERR1022479.contigs.RAST.CDS.1897. MetaNetX MNXR1818.
- 2-C-methyl-D-erythritol 4-phosphate + CTP + H+ → 4-(cytidine 5-diphospho)-2-C-methyl-D-erythritol + Diphosphate in the cytosol. 2-C-methyl-D-erythritol 4-phosphate cytidylyltransferase (EC 2.7.7.60), encoded by ERR1022479.contigs.RAST.CDS.164 or ERR1022479.contigs.RAST.CDS.1371. MetaNetX MNXR69431.
- 4-(cytidine 5-diphospho)-2-C-methyl-D-erythritol + ATP → 2-phospho-4-(cytidine 5-diphospho)-2-C-methyl-D-erythritol + ADP + H+ in the cytosol. 4-(cytidine 5-diphospho)-2-C-methyl-D-erythritol kinase (EC 2.7.1.148), encoded by ERR1022479.contigs.RAST.CDS.4063 or ERR1022479.contigs.RAST.CDS.5365. MetaNetX MNXR1102.
- 2-phospho-4-(cytidine 5-diphospho)-2-C-methyl-D-erythritol → 2-C-methyl-D-erythritol 2,4-cyclodiphosphate + CMP in the cytosol. 2-C-methyl-D-erythritol 2,4-cyclodiphosphate synthase (EC 4.6.1.12), encoded by ERR1022479.contigs.RAST.CDS.4623 or ERR1022479.contigs.RAST.CDS.3939. MetaNetX MNXR3474.
- 2-C-methyl-D-erythritol 2,4-cyclodiphosphate + NADH → 1-hydroxy-2-methyl-2-(E)-butenyl 4-diphosphate + H2O + NAD+ in the cytosol. 2C-methyl-D-erythritol 2,4 cyclodiphosphate dehydratase (EC 1.17.7.1), encoded by ERR1022479.contigs.RAST.CDS.4611 or ERR1022479.contigs.RAST.CDS.1299. MetaNetX MNXR55700.
- 1-hydroxy-2-methyl-2-(E)-butenyl 4-diphosphate + H+ + NADH → Dimethylallyl diphosphate + H2O + NAD+ in the cytosol. 1-hydroxy-2-methyl-2-(E)-butenyl 4-diphosphate reductase (dmpp) (EC 1.17.1.2), encoded by ERR1022479.contigs.RAST.CDS.1584 or ERR1022479.contigs.RAST.CDS.2693 or ERR1022479.contigs.RAST.CDS.2692. MetaNetX MNXR68731.
- 1-hydroxy-2-methyl-2-(E)-butenyl 4-diphosphate + H+ + NADPH ⇌ Dimethylallyl diphosphate + H2O + NADP+ in the cytosol. 4-hydroxy-3-methylbut-2-enyl diphosphate reductase (NADP), reversible (EC 1.17.1.2), encoded by ERR1022479.contigs.RAST.CDS.1584 or ERR1022479.contigs.RAST.CDS.2693 or ERR1022479.contigs.RAST.CDS.2692. MetaNetX MNXR71767.
- 1-hydroxy-2-methyl-2-(E)-butenyl 4-diphosphate + H+ + NADH → H2O + Isopentenyl diphosphate + NAD+ in the cytosol. 1-hydroxy-2-methyl-2-(E)-butenyl 4-diphosphate reductase (ipdp) (EC 1.17.1.2), encoded by ERR1022479.contigs.RAST.CDS.2692 or ERR1022479.contigs.RAST.CDS.2693 or ERR1022479.contigs.RAST.CDS.1584. MetaNetX MNXR55660.
- 2-trans,6-trans,10-trans-geranylgeranyl diphosphate(3-) + Isopentenyl diphosphate → all-trans-Pentaprenyl diphosphate + Diphosphate in the cytosol. geranylgeranyltranstransferase (EC 2.5.1.81), encoded by ERR1022479.contigs.RAST.CDS.2683 or ERR1022479.contigs.RAST.CDS.5582 or ERR1022479.contigs.RAST.CDS.4335 or ERR1022479.contigs.RAST.CDS.1600. MetaNetX MNXR71442.
- Isopentenyl diphosphate + all-trans-Pentaprenyl diphosphate → all-trans-Hexaprenyl diphosphate + Diphosphate in the cytosol. trans-pentaprenyltranstransferase (EC 2.5.1.90), encoded by ERR1022479.contigs.RAST.CDS.1600 or ERR1022479.contigs.RAST.CDS.4335 or ERR1022479.contigs.RAST.CDS.2683 or ERR1022479.contigs.RAST.CDS.5582. MetaNetX MNXR74519.
- all-trans-Hexaprenyl diphosphate + Isopentenyl diphosphate → all-trans-Heptaprenyl diphosphate + Diphosphate in the cytosol. trans-hexaprenyltranstransferase (EC 2.5.1.30), encoded by unknown gene and (ERR1022479.contigs.RAST.CDS.1600 or ERR1022479.contigs.RAST.CDS.4335 or ERR1022479.contigs.RAST.CDS.2683 or ERR1022479.contigs.RAST.CDS.5582). MetaNetX MNXR69238.
- all-trans-Heptaprenyl diphosphate + Isopentenyl diphosphate → all-trans-Octaprenyl diphosphate + Diphosphate in the cytosol. all-trans-Heptaprenyltransferase (EC 2.5.1.90), no gene assigned. MetaNetX MNXR74518.
- 1-hydroxy-2-methyl-2-(E)-butenyl 4-diphosphate + H+ + NADPH → H2O + Isopentenyl diphosphate + NADP+ in the cytosol. isopentenyl-diphosphateNAD(P)+ oxidoreductase (EC 1.17.1.2), encoded by ERR1022479.contigs.RAST.CDS.2692 or ERR1022479.contigs.RAST.CDS.1584 or ERR1022479.contigs.RAST.CDS.2693. MetaNetX MNXR57060.

Subsystem: Terpenoid backbone biosynthesis